One subsystem of Methylophilus (asaldivar93/cobra), a genome-scale metabolic model of an organism or community that the file does not name: 122 reactions and 275 genes.
The model file names no subsystems; reactions are grouped by the subsystem or pathway that their identifiers have in BiGG, VMH, KEGG or MetaCyc, so a group may be only a fragment of its pathway.

1. _RXN_9558
   NADH [cytosol] + H+ [cytosol] + a ( 2-trans-11-cis)-octadeca-2,11-dienoyl-[acyl-carrier protein] [cytosol] <-> Cis-octadec-11-enoyl-[acyl-carrier protein] (n-C18:1) [periplasm] + NAD+ [cytosol]
   Genes: EG11528

2. _RXN_16650
   C6 [cytosol] <-> CPD-17927 [periplasm] + Di trans poly cis Undecaprenyl diphosphate [periplasm]
   Genes: EG10748 or EG10605 or G7322 or G7668

3. _1852_RXN
   Ubiquinone [intramembrane] + 2 Hydroxidodioxidosulfidosulfate(1-) [cytosol] -> Tetrathionate [cytosol] + Ubiquinol [intramembrane]
   Genes: G-9553 or G-9552

4. _DIHYDROOROTATE_DEHYDROGENASE_RXN
   (S)-Dihydroorotate [cytosol] + Ubiquinone [intramembrane] <-> Ubiquinol [intramembrane] + Orotate [cytosol]
   Genes: EG10807 or AT5G23300

5. _L_LACTDEHYDROGFMN_RXN
   L-Lactate [cytosol] + Ubiquinone [intramembrane] -> Ubiquinol [intramembrane] + Pyruvate [cytosol]
   Genes: EG11963

6. _EX_PYRUVATE
   PYRUVATE [extracellular] <-> Pyruvate [cytosol]

7. _RXN_20917
   D-Lactate [cytosol] + Ubiquinone [intramembrane] -> Ubiquinol [intramembrane] + Pyruvate [cytosol]

8. _RXN0_6373
   D-Glucose [cytosol] + Ubiquinone [intramembrane] <-> Ubiquinol [intramembrane] + D Glucono 1 5 lactone [cytosol]
   Genes: EG10369

9. _RXN_19739
   3'-phosphoadenosine 5'-{3-[(3R)-4-({3-[(2-{[(2E)-4-carboxybut-2-enoyl]sulfanyl}ethyl)amino]-3-oxopropyl}amino)-3-hydroxy-2,2-dimethyl-4-oxobutyl] dihydrogen diphosphate} [cytosol] + H+ [cytosol] + Sodium [cytosol] -> CO2 [cytosol] + Crotonoyl-CoA [cytosol] + Sodium [periplasm]
   Genes: G-637 or G-636 or G-635 or G-634

10. _NADH_DEHYDROG_A_RXN
   Ubiquinone [intramembrane] + NADH [cytosol] + 5 H+ [cytosol] <-> NAD+ [cytosol] + Ubiquinol [intramembrane] + 4 H+ [periplasm]
   Genes: AT4G20150 or AT2G31490 or AT2G27730 or AT2G42310 or AT3G57785 or AT5G63510 or AT3G48680 or AT1G47260 or AT5G66510 or AT3G47930 or ATMG00516 or ATMG01120 or ATMG00665 or ATMG00513 or ATMG00060 or ATMG00510 or AT1G49140 or ATMG00070 or AT5G52840 or AT3G08610 or AT2G47690 or AT4G16450 or AT2G02050 or AT3G12260 or AT3G03100 or AT2G33220 or AT5G67590 or AT5G11770 or AT1G79010 or AT4G02580 or AT2G20360 or AT5G08530 or AT5G37510 or SYNPCC7942_1743 or SYNPCC7942_1344 or SYNPCC7942_1182 or SYNPCC7942_1181 or SYNPCC7942_1982 or SYNPCC7942_2234 or SYNPCC7942_0413 or SYNPCC7942_1345 or SYNPCC7942_1346 or SYNPCC7942_1180 or SYNPCC7942_1415 or SYNPCC7942_1343 or SYNPCC7942_1976 or SYNPCC7942_1977 or SYNPCC7942_2092 or SYNPCC7942_2091 or SYNPCC7942_2093 or SYNPCC7942_2094 or HS08459 or HS11253 or HS09641 or HS03332 or HS03864 or HS07258 or HS09799 or HS09048 or G66-32694 or HS08339 or HS00422 or HS00036 or HS00035 or HS00034 or HS00033 or HS00032 or HS00031 or HS00030 or HS00112 or HS05364 or HS03370 or HS16402 or HS05385 or HS06589 or HS04297 or HS09632 or HS00037 or HS05206 or G66-33023 or HS10204 or HS05539 or HS04875 or HS14193 or HS06786 or HS07466 or HS09335 or HS01908 or HS09208 or HS06175 or HS00843 or HS04271 or HS01679 or HS09306 or HS03223 or HS07729 or EG12083 or EG12084 or EG12086 or EG11774 or EG12087 or EG12089 or EG12093 or EG11773 or EG12092 or EG12091 or EG12090 or EG12088 or EG12082

11. _RXN66_550
   Ubiquinone [intramembrane] + ETF-Reduced [cytosol] <-> Ubiquinol [intramembrane] + ETF-Oxidized [cytosol] + H+ [cytosol]
   Genes: HS10326

12. _ATP_cy_syn
   ADP [cytosol] + Phosphate [cytosol] + 4 H+ [periplasm] -> ATP [cytosol] + H2O [cytosol] + 3 H+ [cytosol]

13. _EX_CH4
   Methane [extracellular] <-> Methane [periplasm]

14. _RXN_12219
   Methane [periplasm] + Ubiquinol [intramembrane] + O2 [cytosol] -> Ubiquinone [intramembrane] + Methanol [periplasm] + H2O [periplasm]
   Genes: G-2941 or G-2943 or G-2945

15. _RXN_2861
   2 Cytochromes-C-Oxidized [periplasm] + Methanol [periplasm] -> 2 a reduced c-type cytochrome [periplasm] + Formaldehyde [cytosol] + 2 H+ [cytosol]
   Genes: G-2982 or G-2981 or G-2984 or G-2983 or G-2988 or G-2987

16. _NICOTINATE_DEHYDROGENASE_RXN
   Nicotinate [cytosol] + 2 Cytochromes-C-Oxidized [periplasm] + H2O [cytosol] <-> 6-Hydroxynicotinate [cytosol] + 2 H+ [cytosol] + 2 a reduced c-type cytochrome [periplasm]
   Genes: G1G01-4212 or G1G01-4213

17. _CYTOCHROME_C_OXIDASE_RXN
   8 H+ [cytosol] + O2 [cytosol] + 4 a reduced c-type cytochrome [periplasm] -> 4 H+ [periplasm] + 2 H2O [cytosol] + 4 Cytochromes-C-Oxidized [periplasm]
   Genes: G-80517 or G-80518 or G-80513 or G-80514 or G-80515 or G-80516 or AT4G37830 or AT2G47380 or AT3G15640 or AT1G80230 or ATMG00730 or ATMG00160 or ATMG01360 or Q0045 or Q0250 or Q0275 or YGL187C or YNL052W or YHR051W or YMR256C or YLR395C or YDL067C or YLR038C or YGL191W or BSU14920 or BSU14910 or BSU14900 or BSU14890 or HS00026 or HS00027 or HS00028 or HS05494 or HS11312 or HS06090 or HS03462 or HS05010 or HS09158 or HS03606 or HS05498 or HS05077 or HS11040 or HS08711 or G-12464 or G-12465 or G-12466

18. _SULFITE_DEHYDROGENASE_RXN
   2 Cytochromes-C-Oxidized [periplasm] + Sulfite [cytosol] + H2O [cytosol] -> 2 a reduced c-type cytochrome [periplasm] + 2 H+ [cytosol] + Sulfate [cytosol]
   Genes: G-9518 or G-9517

19. _HAONITRO_RXN
   Hydroxylamine [cytosol] + H2O [cytosol] + 4 Cytochromes-C-Oxidized [periplasm] -> 4 a reduced c-type cytochrome [periplasm] + 5 H+ [cytosol] + Nitrite [cytosol]
   Genes: G-17991 or G-3842 or G-3841 or G-15259 or G-15258 or G-2864

20. _TRANS_RXN0_239
   Nitrate [periplasm] + Nitrite [cytosol] <-> Nitrate [cytosol] + Nitrite [periplasm]
   Genes: EG10642 or EG12153

21. _RXN_11236
   Nitrate [cytosol] + Ubiquinol [intramembrane] -> Ubiquinone [intramembrane] + Nitrite [cytosol] + H2O [cytosol]
   Genes: G-252 or G-251 or G-10240 Closed in the default model.

22. _11022_RXN
   2 Cytochromes-C-Oxidized [periplasm] + Ubiquinol [intramembrane] -> Ubiquinone [intramembrane] + 2 a reduced c-type cytochrome [periplasm] + 4 H+ [periplasm]
   Genes: GQT-5779 or GQT-5777 or GQT-5778 or GQT-5776 or AT3G02090 or AT1G51980 or AT5G13430 or AT3G27240 or ATMG00220 or G-15262 or G3O-31243 or HS00029 or HS11349 or HS09867 or HS00277 or HS06753 or HS10708 or HS08128 or HS09077 or HS15855 or HS05111

23. _EX_METOH
   Methanol [extracellular] <-> Methanol [periplasm]

24. _EX_METOH_1
   Methanol [periplasm] <-> Methanol [cytosol]

25. _METHANE_MONOOXYGENASE_RXN
   Methane [periplasm] + NADH [cytosol] + O2 [cytosol] + H+ [cytosol] -> Methanol [cytosol] + NAD+ [cytosol] + H2O [cytosol]
   Genes: G-2923 or G-2922 or G-2921 or G-2924 or G-2925 or G-2926 or G-2932 or G-2931 or G-2930 or G-2929 or G-2928 or G-2927 Closed in the default model.

26. _EX_O2
   O2 [extracellular] <-> O2 [cytosol]

27. _EX_NO3_1
   Nitrate [extracellular] <-> Nitrate [periplasm]

28. _EX_NO3
   Nitrate [periplasm] + ATP [cytosol] + H2O [cytosol] -> Nitrate [cytosol] + ADP [cytosol] + Phosphate [cytosol] + H+ [cytosol]

29. _EX_Pi
   H+ [periplasm] + Phosphate [extracellular] -> H+ [cytosol] + Phosphate [cytosol]

30. _EX_FE_2
   Fe2+ [extracellular] + H+ [periplasm] -> Fe2+ [cytosol] + H+ [cytosol]

31. _EX_NA_
   Sodium [extracellular] + H+ [periplasm] -> Sodium [cytosol] + H+ [cytosol]

32. _EX_MG_2
   Magnesium [extracellular] + H+ [periplasm] -> Magnesium [cytosol] + H+ [cytosol]

33. _EX_CO_2
   Co2+ [extracellular] + H+ [periplasm] -> Co2+ [cytosol] + H+ [cytosol]

34. _EX_CL_
   Chloride [extracellular] + H+ [periplasm] -> Chloride [cytosol] + H+ [cytosol]

35. _EX_SO4
   Sulfate [extracellular] + ATP [cytosol] + H2O [cytosol] -> Sulfate [cytosol] + ADP [cytosol] + Phosphate [cytosol] + H+ [cytosol]

36. _DALA
   D-Alanine [periplasm] <-> D-Alanine [cytosol]

37. _starch
   cyclodextrin [extracellular] <-> cyclodextrin [cytosol]

38. _TRANS_RXN0_226
   H+ [periplasm] + N-(N-acetyl-4-O-(2-(acetylamino)-2-deoxy-beta-D-glucopyranosyl)-1,6-anhydro-beta-muramoyl)-L-alanyl-D-gamma-glutamyl-(6R)-6-carboxy-L-lysyl-D-alanine [periplasm] <-> H+ [cytosol] + N-(N-acetyl-4-O-(2-(acetylamino)-2-deoxy-beta-D-glucopyranosyl)-1,6-anhydro-beta-muramoyl)-L-alanyl-D-gamma-glutamyl-(6R)-6-carboxy-L-lysyl-D-alanine [cytosol]
   Genes: EG12183

39. _TRANS_RXN_161
   Hpr-pi-phospho-L-histidines [cytosol] + Galactitol [periplasm] -> Galactitol 1-phosphate [cytosol] + Hpr-Histidine [cytosol]
   Genes: EG12414 or EG12415 or EG12416

40. _RXN_18028
   Teichoic-P-Gro-Glc [cytosol] + ATP [cytosol] + H2O [cytosol] -> Teichoic-P-Gro-Glc [periplasm] + ADP [cytosol] + Phosphate [cytosol] + H+ [cytosol]
   Genes: BSU35710 or BSU35700

41. _63216_RXN
   1-Phosphatidyl-2-O-D-Ala-Glycerol [periplasm] + Teichoic-P-Gro-Glc [periplasm] <-> 4-O-[{2-D-alanyl-(2R)-glycerophospho}n-((2R)-glycerylphospho)]-N-acetyl-beta-D-mannosaminyl-(1->4)-N-acetyl-alpha-D-glucosaminyl-diphospho-ditrans,octacis-undecaprenol [periplasm] + 1,2-diacyl-sn-glycero-3-phospho-(1'-sn-glycerol) [cytosol]
   Genes: BSU38510

42. _TEICHOICSYN8_RXN
   C6 [cytosol] + 4-O-[{2-D-alanyl-(2R)-glycerophospho}n-((2R)-glycerylphospho)]-N-acetyl-beta-D-mannosaminyl-(1->4)-N-acetyl-alpha-D-glucosaminyl-diphospho-ditrans,octacis-undecaprenol [periplasm] + H2O [periplasm] -> (2Z,6Z,10Z,14Z,18Z,22Z,26Z,30Z,34E,38E)-3,7,11,15,19,23,27,31,35,39,43-undecamethyltetratetraconta-2,6,10,14,18,22,26,30,34,38,42-undecaen-1-yl phosphate [cytosol] + Gro-P-Teichoic-peptidoglycan [periplasm] + 2 H+ [periplasm] + Di trans poly cis Undecaprenyl diphosphate [periplasm]
   Genes: BSU35840 or BSU35650 or BSU35520

43. _RXN_18013
   D-Ala-DltC [cytosol] + 1,2-diacyl-sn-glycero-3-phospho-(1'-sn-glycerol) [cytosol] -> 1-Phosphatidyl-2-O-D-Ala-Glycerol [periplasm] + D-alanine-carrier-protein [cytosol]
   Genes: G-44675 or BSU38530 or G-44692 or G-44722

44. _RXN1G_474
   ATP [cytosol] + CPD1G-1354 [cytosol] + H2O [cytosol] -> ADP [cytosol] + CPD1G-1354 [periplasm] + Phosphate [cytosol] + H+ [cytosol]
   Genes: G185E-5445

45. _RXN1G_473
   ATP [cytosol] + CPD1G-1353 [cytosol] + H2O [cytosol] -> ADP [cytosol] + CPD1G-1353 [periplasm] + Phosphate [cytosol] + H+ [cytosol]
   Genes: G185E-5445

46. _RXN1G_472
   ATP [cytosol] + CPD1G-1346 [cytosol] + H2O [cytosol] -> ADP [cytosol] + CPD1G-1346 [periplasm] + Phosphate [cytosol] + H+ [cytosol]
   Genes: G185E-5445

47. _RXN1G_470
   ATP [cytosol] + CPD1G-1345 [cytosol] + H2O [cytosol] -> ADP [cytosol] + CPD1G-1345 [periplasm] + Phosphate [cytosol] + H+ [cytosol]
   Genes: G185E-5445

48. _RXN1G_137
   ATP [cytosol] + CPD1G-1344 [cytosol] + H2O [cytosol] -> ADP [cytosol] + CPD1G-1344 [periplasm] + Phosphate [cytosol] + H+ [cytosol]
   Genes: G185E-5445

49. _EX_L_ALPHA_ALANINE
   L-ALPHA-ALANINE [extracellular] <-> L-Alanine [cytosol]

50. _EX_ARG
   ARG [extracellular] <-> L-Arginine [cytosol]

51. _EX_ASN
   ASN [extracellular] <-> L-Asparagine [cytosol]

52. _EX_L_ASPARTATE
   L-ASPARTATE [extracellular] <-> 1-deoxy-1-(N6-lysino)-D-fructose [cytosol]

53. _EX_CYS
   CYS [extracellular] <-> L-Cysteine [cytosol]

54. _EX_GLT
   GLT [extracellular] <-> L-Glutamate [cytosol]

55. _EX_GLN
   GLN [extracellular] <-> L-Glutamine [cytosol]

56. _EX_HIS
   HIS [extracellular] <-> L-Histidine [cytosol]

57. _EX_GLY
   GLY [extracellular] <-> Glycine [cytosol]

58. _GLY
   Glycine [cytosol] <-> Glycine [periplasm]

59. _EX_ILE
   ILE [extracellular] <-> L-Isoleucine [cytosol]

60. _EX_LEU
   LEU [extracellular] <-> L-Leucine [cytosol]

61. _EX_LYS
   LYS [extracellular] <-> L-Lysine [cytosol]

62. _EX_PHE
   PHE [extracellular] <-> L-Phenylalanine [cytosol]

63. _EX_PRO
   PRO [extracellular] <-> L-Proline [cytosol]

64. _EX_SER
   SER [extracellular] <-> L-Serine [cytosol]

65. _EX_THR
   THR [extracellular] <-> L-Threonine [cytosol]

66. _EX_TRP
   TRP [extracellular] <-> L-Tryptophan [cytosol]

67. _EX_TYR
   TYR [extracellular] <-> L-Tyrosine [cytosol]

68. _EX_VAL
   VAL [extracellular] <-> L-Valine [cytosol]

69. _EX_RIBOSE_5P
   RIBOSE-5P [extracellular] <-> D-Ribose 5-phosphate [cytosol]

70. _EX_FRUCTOSE_16_DIPHOSPHATE
   FRUCTOSE-16-DIPHOSPHATE [extracellular] <-> 1,6-di-O-phosphono-beta-D-fructofuranose [cytosol]

71. _EX_FRUCTOSE_6P
   FRUCTOSE-6P [extracellular] <-> Beta-D-Fructose 6-phosphate [cytosol]

72. _EX_GAP
   GAP [extracellular] <-> Glyceraldehyde 3-phosphate [cytosol]

73. _EX_CPD_2961
   CPD-2961 [extracellular] <-> 6-Phospho-D-gluconate [cytosol]

74. _EX_2_KETO_3_DEOXY_6_P_GLUCONATE
   2-KETO-3-DEOXY-6-P-GLUCONATE [extracellular] <-> 2-Dehydro-3-deoxy-D-gluconate 6-phosphate [cytosol]

75. _EX_G3P
   G3P [extracellular] <-> 3-Phospho-D-glycerate [cytosol]

76. _EX_PHOSPHO_ENOL_PYRUVATE
   PHOSPHO-ENOL-PYRUVATE [extracellular] <-> Phosphoenolpyruvate [cytosol]

77. _EX_ACETYL_COA
   ACETYL-COA [extracellular] <-> Acetyl-CoA [cytosol]

78. _EX_SUC
   SUC [extracellular] <-> Succinate [cytosol]

79. _R601_RXN
   Fumarate [cytosol] + Menaquinol [intramembrane] <-> Menaquinone [intramembrane] + Succinate [cytosol]
   Genes: EG10330 or EG10331 or EG10332 or EG10333 or HP0193 or HP0192 or HP0191

80. _RXNI_3
   L-Malate [cytosol] + Menaquinone [intramembrane] -> Menaquinol [intramembrane] + Oxaloacetate [cytosol]
   Genes: HP0086

81. _EX_Menaquinols
   Menaquinols [extracellular] <-> Menaquinol [intramembrane]

82. _RXN0_6259
   3 Menaquinone [intramembrane] + Protoporphyrinogen IX [cytosol] -> Protoporphyrin [cytosol] + 3 Menaquinol [intramembrane]
   Genes: EG11485

83. _SUCCINATE_DEHYDROGENASE_UBIQUINONE_RXN
   Succinate [cytosol] + Ubiquinone [intramembrane] -> Ubiquinol [intramembrane] + Fumarate [cytosol]
   Genes: EG10934 or EG10933 or EG10932 or EG10931 or YDR178W or YKL141W or YKL148C or YLL041C or HS04095 or HS01106 or HS07690 or HS07014 or AT5G66760 or AT5G40650 or AT5G09600 or AT4G32210 or AT2G46505 or AT1G47420 or AT1G08480 or AT5G62575 or AT3G47833 or AT2G46390

84. _EX_FUM
   FUM [extracellular] <-> Fumarate [cytosol]

85. _EX_MAL
   MAL [extracellular] <-> L-Malate [cytosol]

86. _MALATE_DEHYDROGENASE_ACCEPTOR_RXN
   L-Malate [cytosol] + Ubiquinone [intramembrane] -> Ubiquinol [intramembrane] + Oxaloacetate [cytosol]
   Genes: EG12069

87. _EX_CIT
   CIT [extracellular] <-> Citrate [cytosol]

88. _EX_GLYCERATE
   GLYCERATE [extracellular] <-> (R)-Glycerate [cytosol]

89. _EX_PPI
   PPI [extracellular] <-> Diphosphate [cytosol]

90. _EX_THIAMINE_PYROPHOSPHATE
   THIAMINE-PYROPHOSPHATE [extracellular] <-> Thiamine diphosphate [cytosol]

91. _EX_RIBOFLAVIN
   RIBOFLAVIN [extracellular] <-> Riboflavin [cytosol]

92. _EX_ADENOSYLCOBALAMIN
   ADENOSYLCOBALAMIN [extracellular] <-> Adenosylcobalamin [cytosol]

93. _EX_Ubiquinols
   Ubiquinols [extracellular] <-> Ubiquinol [intramembrane]

94. _EX_CO_A
   CO-A [extracellular] <-> CoA [cytosol]

95. _EX_FMN
   FMN [extracellular] <-> FMN [cytosol]

96. _EX_10_FORMYL_THF
   10-FORMYL-THF [extracellular] <-> 10-Formyltetrahydrofolate [cytosol]

97. _EX_FAD
   FAD [extracellular] <-> FAD [cytosol]

98. _EX_GLUTATHIONE
   GLUTATHIONE [extracellular] <-> Reduced glutathione [cytosol]

99. _EX_2_OCTAPRENYLPHENOL
   2-OCTAPRENYLPHENOL [extracellular] <-> 2-Octaprenylphenol [cytosol]

100. _EX_METHYLENE_THF
   METHYLENE-THF [extracellular] <-> 5,10-Methylenetetrahydrofolate [cytosol]

101. _EX_PYRIDOXAL_PHOSPHATE
   PYRIDOXAL_PHOSPHATE [extracellular] <-> Pyridoxal 5'-phosphate [cytosol]

102. _EX_S_ADENOSYLMETHIONINE
   S-ADENOSYLMETHIONINE [extracellular] <-> (S)-S-adenosyl-L-methionine [cytosol]

103. _ADOMET_DMK_METHYLTRANSFER_RXN
   2-Demethylmenaquinol 8 [cytosol] + (S)-S-adenosyl-L-methionine [cytosol] -> S-Adenosyl-L-homocysteine [cytosol] + H+ [cytosol] + Menaquinol [intramembrane]
   Genes: EG11473

104. _DHHB_MELTRANSFER_RXN
   2-Octaprenyl-3-methyl-5-hydroxy-6-methoxy-1,4-benzoquinol [cytosol] + (S)-S-adenosyl-L-methionine [cytosol] -> S-Adenosyl-L-homocysteine [cytosol] + Ubiquinol [intramembrane] + H+ [cytosol]

105. _EX_THF
   THF [extracellular] <-> 5,6,7,8-Tetrahydrofolate [cytosol]

106. _EX_PROTOHEME
   PROTOHEME [extracellular] <-> Protoheme [cytosol]

107. _EX_GDP_MANNOSE
   GDP-MANNOSE [extracellular] <-> GDP-D-mannose [cytosol]

108. _EX_Glycogens
   Glycogens [extracellular] <-> Glycogen [cytosol]

109. _EX_SUCROSE
   SUCROSE [extracellular] <-> Sucrose [cytosol]

110. _EX_NITROGEN_MOLECULE
   NITROGEN-MOLECULE [extracellular] <-> Nitrogen [periplasm]

111. _EX_HYDROGEN_MOLECULE
   HYDROGEN-MOLECULE [extracellular] <-> H2 [cytosol]

112. _EX_ETOH
   ETOH [extracellular] <-> Ethanol [cytosol]

113. _EX_PROPIONATE
   PROPIONATE [extracellular] <-> CH3-CH2-COO(-) [cytosol]

114. _EX_PROPANE_1_2_DIOL
   PROPANE-1-2-DIOL [extracellular] <-> (S)-Propane-1,2-diol [cytosol]

115. _EX_CPD_10353
   CPD-10353 [extracellular] <-> R Acetoin [cytosol]

116. _EX_BUTANEDIOL
   BUTANEDIOL [extracellular] <-> (2R,3R)-butane-2,3-diol [cytosol]

117. _EX_FORMATE
   FORMATE [extracellular] <-> Formate [cytosol]

118. _EX_CARBON_DIOXIDE
   CARBON-DIOXIDE [extracellular] <-> CO2 [cytosol]

119. _EX_ACET
   ACET [extracellular] <-> Acetate [cytosol]

120. _EX_CARBON_MONOXIDE
   CARBON-MONOXIDE [extracellular] <-> Carbon monoxide [cytosol]

121. _EX_PUTRESCINE
   PUTRESCINE [extracellular] <-> Putrescine [cytosol]

122. _EX_Poly_Hydroxybutyrate
   Poly-Hydroxybutyrate [extracellular] <-> PHB [cytosol]

Genes: EG11528, EG10748, EG10605, G7322, G7668, BSU38510, G-2941, G-2943, G-2945, G-2982, G-2981, G-2984, G-2983, G-2988, G-2987, G-9518, G-9517, G1G01-4212, G1G01-4213, G-9553, G-9552, HP0086, BSU35840, BSU35650, BSU35520, EG11473, G-2923, G-2922, G-2921, G-2924, G-2925, G-2926, G-2932, G-2931, G-2930, G-2929, G-2928, G-2927, EG12069, EG10807, AT5G23300, EG11963, EG11485, G-17991, G-3842, G-3841, G-15259, G-15258, G-2864, EG10330, EG10331, EG10332, EG10333, HP0193, HP0192, HP0191, EG10369, G-252, G-251, G-10240, G-637, G-636, G-635, G-634, GQT-5779, GQT-5777, GQT-5778, GQT-5776, AT3G02090, AT1G51980, AT5G13430, AT3G27240, ATMG00220, G-15262, G3O-31243, HS00029, HS11349, HS09867, HS00277, HS06753, HS10708, HS08128, HS09077, HS15855, HS05111, EG10934, EG10933, EG10932, EG10931, YDR178W, YKL141W, YKL148C, YLL041C, HS04095, HS01106, HS07690, HS07014, AT5G66760, AT5G40650, AT5G09600, AT4G32210, AT2G46505, AT1G47420, AT1G08480, AT5G62575, AT3G47833, AT2G46390, G-80517, G-80518, G-80513, G-80514, G-80515, G-80516, AT4G37830, AT2G47380, AT3G15640, AT1G80230, ATMG00730, ATMG00160, ATMG01360, Q0045, Q0250, Q0275, YGL187C, YNL052W, YHR051W, YMR256C, YLR395C, YDL067C, YLR038C, YGL191W, BSU14920, BSU14910, BSU14900, BSU14890, HS00026, HS00027, HS00028, HS05494, HS11312, HS06090, HS03462, HS05010, HS09158, HS03606, HS05498, HS05077, HS11040, HS08711, G-12464, G-12465, G-12466, AT4G20150, AT2G31490, AT2G27730, AT2G42310, AT3G57785, AT5G63510, AT3G48680, AT1G47260, AT5G66510, AT3G47930, ATMG00516, ATMG01120, ATMG00665, ATMG00513, ATMG00060, ATMG00510, AT1G49140, ATMG00070, AT5G52840, AT3G08610, AT2G47690, AT4G16450, AT2G02050, AT3G12260, AT3G03100, AT2G33220, AT5G67590, AT5G11770, AT1G79010, AT4G02580, AT2G20360, AT5G08530, AT5G37510, SYNPCC7942_1743, SYNPCC7942_1344, SYNPCC7942_1182, SYNPCC7942_1181, SYNPCC7942_1982, SYNPCC7942_2234, SYNPCC7942_0413, SYNPCC7942_1345, SYNPCC7942_1346, SYNPCC7942_1180, SYNPCC7942_1415, SYNPCC7942_1343, SYNPCC7942_1976, SYNPCC7942_1977, SYNPCC7942_2092, SYNPCC7942_2091, SYNPCC7942_2093, SYNPCC7942_2094, HS08459, HS11253, HS09641, HS03332, HS03864, HS07258, HS09799, HS09048, G66-32694, HS08339, HS00422, HS00036, HS00035, HS00034, HS00033, HS00032, HS00031, HS00030, HS00112, HS05364, HS03370, HS16402, HS05385, HS06589, HS04297, HS09632, HS00037, HS05206, G66-33023, HS10204, HS05539, HS04875, HS14193, HS06786, HS07466, HS09335, HS01908, HS09208, HS06175, HS00843, HS04271, HS01679, HS09306, HS03223, HS07729, EG12083, EG12084, EG12086, EG11774, EG12087, EG12089, EG12093, EG11773, EG12092, EG12091, EG12090, EG12088, EG12082, HS10326, EG12183, EG12414, EG12415, EG12416, EG10642, EG12153, BSU35710, BSU35700, G185E-5445, G-44675, BSU38530, G-44692, G-44722

Subsystem: Transport